Pathway: Riboflavin metabolism - Lactococcus lactis subsp. lactis KLDS 4.0325
KEGG pathway lld00740
Organism: Lactococcus lactis subsp. lactis KLDS 4.0325 (Prokaryotes > Bacteria > Bacilli > Lactococcus)
Derived from the reference map by orthology, which does not show that the pathway is active here.
Class: Metabolism > Metabolism of cofactors and vitamins

Riboflavin biosynthesis, plants and bacteria, GTP => riboflavin/FMN/FAD (module M00125, complete in this genome):
Step 1: GTP => 2,5-Diamino-6-(5-phospho-D-ribosylamino)pyrimidin-4(3H)-one. GTP + 4 H2O <=> Formate + 2,5-Diamino-6-(5-phospho-D-ribosylamino)pyrimidin-4(3H)-one + 2 Orthophosphate (R00425, EC 3.5.4.25). Catalysed by 3,4-dihydroxy 2-butanone 4-phosphate synthase / GTP cyclohydrolase II: P620_05690.
Step 2: 2,5-Diamino-6-(5-phospho-D-ribosylamino)pyrimidin-4(3H)-one => 5-Amino-6-(5'-phosphoribosylamino)uracil. 2,5-Diamino-6-(5-phospho-D-ribosylamino)pyrimidin-4(3H)-one + H2O <=> 5-Amino-6-(5'-phosphoribosylamino)uracil + Ammonia (R03459, EC 3.5.4.26). Catalysed by diaminohydroxyphosphoribosylaminopyrimidine deaminase / 5-amino-6-(5-phosphoribosylamino)uracil reductase: ribD (P620_05680).
Step 3: 5-Amino-6-(5'-phosphoribosylamino)uracil => 5-Amino-6-(5'-phospho-D-ribitylamino)uracil. 5-Amino-6-(5'-phospho-D-ribitylamino)uracil + NADP+ <=> 5-Amino-6-(5'-phosphoribosylamino)uracil + NADPH + H+ (R03458, EC 1.1.1.193). Catalysed by diaminohydroxyphosphoribosylaminopyrimidine deaminase / 5-amino-6-(5-phosphoribosylamino)uracil reductase: ribD.
Step 4: 5-Amino-6-(5'-phospho-D-ribitylamino)uracil => 5-Amino-6-(1-D-ribitylamino)uracil. 5-Amino-6-(5'-phospho-D-ribitylamino)uracil + H2O <=> 5-Amino-6-(1-D-ribitylamino)uracil + Orthophosphate (R07280, EC 3.1.3.104). Catalysed by 5-amino-6-(5-phospho-D-ribitylamino)uracil phosphatase: P620_09720.
Step 5: New starting compound: D-Ribulose 5-phosphate => L-3,4-Dihydroxybutan-2-one 4-phosphate. D-Ribulose 5-phosphate <=> L-3,4-Dihydroxybutan-2-one 4-phosphate + Formate (R07281, EC 4.1.99.12). Catalysed by 3,4-dihydroxy 2-butanone 4-phosphate synthase / GTP cyclohydrolase II: P620_05690.
Step 6: 5-Amino-6-(1-D-ribitylamino)uracil + L-3,4-Dihydroxybutan-2-one 4-phosphate => 6,7-Dimethyl-8-(D-ribityl)lumazine. 5-Amino-6-(1-D-ribitylamino)uracil + L-3,4-Dihydroxybutan-2-one 4-phosphate <=> 6,7-Dimethyl-8-(D-ribityl)lumazine + 2 H2O + Orthophosphate (R04457, EC 2.5.1.78). Catalysed by 6,7-dimethyl-8-ribityllumazine synthase: P620_05695.
Step 7: 6,7-Dimethyl-8-(D-ribityl)lumazine => Riboflavin. 2 6,7-Dimethyl-8-(D-ribityl)lumazine <=> Riboflavin + 5-Amino-6-(1-D-ribitylamino)uracil (R00066, EC 2.5.1.9). Catalysed by riboflavin synthase: P620_05685.
Step 8: Riboflavin => FMN. ATP + Riboflavin <=> ADP + FMN (R00549, EC 2.7.1.26). Catalysed by riboflavin kinase / FMN adenylyltransferase: P620_06115.
Step 9: FMN => FAD. ATP + FMN <=> Diphosphate + FAD (R00161, EC 2.7.7.2). Catalysed by riboflavin kinase / FMN adenylyltransferase: P620_06115.

Further reactions:
  FMN => Reduced FMN. Reduced FMN + NADP+ <=> FMN + NADPH + H+ (R05706, EC 1.5.1.38). Catalysed by FMN reductase (NADPH): P620_03405.
  Dimethylallyl diphosphate => Dimethylallyl phosphate. Dimethylallyl diphosphate + H2O <=> Dimethylallyl phosphate + Orthophosphate (R12896, EC 3.6.1.-). Catalysed by ADP-ribose diphosphatase: P620_10615.
  Prenol => Dimethylallyl phosphate. Prenol + ATP <=> Dimethylallyl phosphate + ADP (R12897, EC 2.7.1.-). Catalysed by hydroxyethylthiazole kinase: P620_07165.

Modules complete in this genome:
  Riboflavin biosynthesis, plants and bacteria, GTP => riboflavin/FMN/FAD (M00125)
